starch degradation III in an organism or community that the file does not name
Subsystem of AOryzifermentans (Anna-cell/mimeco), a genome-scale metabolic model of an organism or community that the file does not name. It holds 5 reactions and 1 gene.

reaction | equation | compartment | EC | gene rule | PMID
rxn00704_c0: alpha-D-Glucose 1-phosphate 1,6-phosphomutase | Glucose-1-phosphate ⇌ D-glucose-6-phosphate | cytosol | 5.4.2.2, 2.7.5.1 | WP_089178901.1 | -
rxn00778_c0: D-Ribose 1,5-phosphomutase | Ribose 1-phosphate ⇌ ribose-5-phosphate | cytosol | 5.4.2.2, 2.7.5.1 | WP_089178901.1 | -
rxn02379_c0: alpha-D-Hexose 1-phosphate 1,6-phosphomutase | alpha-D-Hexose 1-phosphate ⇌ alpha-D-Hexose 6-phosphate | cytosol | 5.4.2.2, 2.7.5.1 | WP_089178901.1 | -
rxn12204_c0: alpha-D-glucose 1,6-phosphomutase | Glucose-1-phosphate ⇌ beta-D-Glucose 6-phosphate | cytosol | 5.4.2.2, 2.7.5.1 | WP_089178901.1 | -
rxn15115_c0: D-Ribose 1,5-phosphomutase | Ribose 1-phosphate ⇌ alpha-D-Ribose 5-phosphate | cytosol | 5.4.2.2, 2.7.5.1 | WP_089178901.1 | -